A KEGG organism pathway
Organism: Ralstonia pickettii 12D (Prokaryotes > Bacteria > Betaproteobacteria > Ralstonia)
Derived from the reference map by orthology, which does not show that the pathway is active here.

[Genes]
- Rpic12D_1100: peptidyl-prolyl cis-trans isomerase cyclophilin type [K03767; EC 5.2.1.8]

The pathway described above: Viral life cycle - HIV-1 - Ralstonia pickettii 12D
KEGG pathway rpf03250
Class: Genetic Information Processing > Information processing in viruses
